One subsystem of AGORA2 Acinetobacter radioresistens SH164, a genome-scale metabolic model of Acinetobacter radioresistens SH164, version 2.01: 8 reactions and 19 genes.

1. 2,2-iminodipropanoate:NAD+ oxidoreductase (L-alanine-forming)
   Alanopine + H2O + NAD+ <=> L-alanine + H+ + NADH + Pyruvate  (cytosol)
   Genes: WP_005015099.1

2. N-(D-1-carboxyethyl)-beta-alanine:NAD+ oxidoreductase(beta-alanine-forming)
   beta-Alanopine + H2O + NAD+ <=> beta-alanine + H+ + NADH + Pyruvate  (cytosol)
   Genes: HMPREF0018_RS10810

3. 3-Hydroxyisobutyryl-Coenzyme A Hydrolase, EC 3.1.2.4
   3-hydroxypropanoyl-CoA(4-) + H2O => 3-hydroxypropionate + CoA + H+  (cytosol)
   Genes: HMPREF0018_RS01800 or HMPREF0018_RS00360

4. Aminobutyraldehyde Dehydrogenase, EC 1.2.1.-, 1.2.1.19, 1.2.1.3
   4-Aminobutanal + H2O + NAD+ => 4-Aminobutanoate + 2 H+ + NADH  (cytosol)
   Genes: (WP_005015219.1 or HMPREF0018_RS08775 or HMPREF0018_RS03180 or HMPREF0018_RS08010 or DOM24_RS08705 or HMPREF0018_RS08500 or WP_001040544.1 or WP_005019918.1 or HMPREF0018_RS07015) or HMPREF0018_RS07960 or (HMPREF0018_RS10665 or WP_005016718.1)

5. 4-Aminobutyraldehyde:nad[c]+ oxidoreductase, EC 1.2.1.3
   4-Aminobutanal + H2O + NADP+ <=> 4-Aminobutanoate + 2 H+ + NADPH  (cytosol)
   Genes: DOM24_RS08705 or HMPREF0018_RS08010 or HMPREF0018_RS03180 or HMPREF0018_RS07015 or WP_005019918.1 or WP_001040544.1 or HMPREF0018_RS08500 or WP_005015219.1 or HMPREF0018_RS08775

6. Aspartate 1-Decarboxylase, EC 4.1.1.11, 4.1.1.15
   L-aspartate + H+ => beta-alanine + CO2  (cytosol)
   Genes: 575589.3.658.peg

7. beta-Alanyl-CoA cmmonia-lyase
   beta-Alanyl-CoA <=> H+ + Ammonium + acryloyl-CoA(4-)  (cytosol)
   Genes: HMPREF0018_RS09820 or WP_005017103.1

8. Beta-Aminopropion Aldehyde:NAD+ Oxidoreductase
   beta-Aminopropion aldehyde + H2O + NAD+ => beta-alanine + 2 H+ + NADH  (cytosol)
   Genes: WP_005015219.1 or HMPREF0018_RS08775 or DOM24_RS08705 or HMPREF0018_RS03180 or HMPREF0018_RS08010 or WP_005019918.1 or HMPREF0018_RS07015 or WP_001040544.1 or HMPREF0018_RS08500

Genes: WP_005015099.1, HMPREF0018_RS01800, HMPREF0018_RS00360, WP_005015219.1, HMPREF0018_RS08775, HMPREF0018_RS03180, HMPREF0018_RS08010, DOM24_RS08705, HMPREF0018_RS08500, WP_001040544.1, WP_005019918.1, HMPREF0018_RS07015, HMPREF0018_RS07960, HMPREF0018_RS10665, WP_005016718.1, 575589.3.658.peg, HMPREF0018_RS09820, WP_005017103.1, HMPREF0018_RS10810

Subsystem: Beta-alanine metabolism